Biosynthesis of secondary metabolites - Brevundimonas naejangsanensis (part 2 of 2)
KEGG pathway bne01110
Organism: Brevundimonas naejangsanensis (Prokaryotes > Bacteria > Alphaproteobacteria > Brevundimonas)
Genes are placed on KEGG's reference pathway by orthology. The organism may not use every step.

Further reactions
  L-Aspartate <=> Oxaloacetate. L-Aspartate + 2-Oxoglutarate <=> Oxaloacetate + L-Glutamate (R00355, EC 2.6.1.1). Catalysed by aspartate aminotransferase: DA69_03400, DA69_06390.
  Pyruvate <=> Phosphoenolpyruvate. ATP + Pyruvate <=> ADP + Phosphoenolpyruvate (R00200, EC 2.7.1.40). Catalysed by pyruvate kinase: DA69_01535.
  Pyruvate <=> Acetyl-CoA. Pyruvate + CoA + NAD+ <=> Acetyl-CoA + CO2 + NADH + H+ (R00209, EC 1.2.1.104). Catalysed by pyruvate dehydrogenase E1 component subunit alpha: DA69_05800; pyruvate dehydrogenase E1 component subunit beta: DA69_05795; dihydrolipoyl dehydrogenase: DA69_05775, DA69_11100, DA69_13680; pyruvate dehydrogenase E2 component (dihydrolipoyllysine-residue acetyltransferase): DA69_05785.
  Oxaloacetate <=> Phosphoenolpyruvate. GTP + Oxaloacetate <=> GDP + Phosphoenolpyruvate + CO2 (R00431, EC 4.1.1.32). Catalysed by phosphoenolpyruvate carboxykinase (GTP): DA69_02550.
  Oxaloacetate <=> Phosphoenolpyruvate. ITP + Oxaloacetate <=> IDP + Phosphoenolpyruvate + CO2 (R00726, EC 4.1.1.32). Catalysed by phosphoenolpyruvate carboxykinase (GTP): DA69_02550.
  4-Coumarate <=> 4-Hydroxystyrene. 4-Coumarate <=> 4-Hydroxystyrene + CO2 (R02952, EC 4.1.1.102). Catalysed by flavin prenyltransferase: DA69_08405.
  L-Tyrosine <=> 3-(4-Hydroxyphenyl)pyruvate. L-Tyrosine + 2-Oxoglutarate <=> 3-(4-Hydroxyphenyl)pyruvate + L-Glutamate (R00734, EC 2.6.1.1, 2.6.1.9). Catalysed by aspartate aminotransferase: DA69_03400, DA69_06390; histidinol-phosphate aminotransferase: DA69_13630.
  Dimethylallyl diphosphate <=> tRNA containing 6-isopentenyladenosine. Dimethylallyl diphosphate + tRNA adenine <=> Diphosphate + tRNA containing 6-isopentenyladenosine (R01122, EC 2.5.1.75). Catalysed by tRNA dimethylallyltransferase: DA69_03275.
  Dimethylallyl diphosphate <=> 1-Hydroxy-2-methyl-2-butenyl 4-diphosphate. Dimethylallyl diphosphate + 2 Oxidized ferredoxin + H2O <=> 1-Hydroxy-2-methyl-2-butenyl 4-diphosphate + 2 Reduced ferredoxin + 2 H+ (R08210, EC 1.17.7.4). Catalysed by 4-hydroxy-3-methylbut-2-en-1-yl diphosphate reductase: DA69_08875.
  Menaquinone <=> Menaquinol. Menaquinone + H+ + NADH <=> Menaquinol + NAD+ (R02964, EC 1.6.5.2). Catalysed by NAD(P)H dehydrogenase (quinone): DA69_05595.
  Isochorismate <=> (2S,3S)-2,3-Dihydro-2,3-dihydroxybenzoate. Isochorismate + H2O <=> (2S,3S)-2,3-Dihydro-2,3-dihydroxybenzoate + Pyruvate (R03037, EC 3.3.2.1). Catalysed by bifunctional isochorismate lyase / aryl carrier protein: DA69_02410.
  (2S,3S)-2,3-Dihydro-2,3-dihydroxybenzoate <=> 2,3-Dihydroxybenzoate. (2S,3S)-2,3-Dihydro-2,3-dihydroxybenzoate + NAD+ <=> 2,3-Dihydroxybenzoate + NADH + H+ (R01505, EC 1.3.1.28). Catalysed by 2,3-dihydro-2,3-dihydroxybenzoate dehydrogenase: DA69_02425.
  2,3-Dihydroxybenzoate <=> Enterochelin. 6 ATP + 3 2,3-Dihydroxybenzoate + 3 L-Serine <=> Enterochelin + 6 AMP + 6 Diphosphate (R07644, EC 6.3.2.14). Catalysed by bifunctional isochorismate lyase / aryl carrier protein: DA69_02410; 2,3-dihydroxybenzoate---[aryl-carrier protein] ligase: entE (DA69_02405); L-serine---[L-seryl-carrier protein] ligase: DA69_02420.
  Isochorismate <=> Salicylate. Isochorismate <=> Salicylate + Pyruvate (R06602, EC 4.2.99.21). Catalysed by isochorismate pyruvate lyase: DA69_08105.
  Phylloquinol <=> Phylloquinone. Phylloquinone + NADH + H+ <=> Phylloquinol + NAD+ (R03816, EC 1.6.5.2). Catalysed by NAD(P)H dehydrogenase (quinone): DA69_05595.
  L-Valine <=> 3-Methyl-2-oxobutanoic acid. L-Valine + H2O + NAD+ <=> 3-Methyl-2-oxobutanoic acid + Ammonia + NADH + H+ (R01434, EC 1.4.1.9). Catalysed by leucine dehydrogenase: DA69_01830.
  L-Isoleucine <=> (S)-3-Methyl-2-oxopentanoic acid. L-Isoleucine + NAD+ + H2O <=> (S)-3-Methyl-2-oxopentanoic acid + Ammonia + NADH + H+ (R02196, EC 1.4.1.9). Catalysed by leucine dehydrogenase: DA69_01830.
  2-Oxoglutarate <=> Succinyl-CoA. 2-Oxoglutarate + CoA + NAD+ <=> Succinyl-CoA + CO2 + NADH + H+ (R08549, EC 1.2.1.105). Catalysed by 2-oxoglutarate dehydrogenase E1 component: DA69_12930; dihydrolipoyl dehydrogenase: DA69_05775, DA69_11100, DA69_13680; 2-oxoglutarate dehydrogenase E2 component (dihydrolipoamide succinyltransferase): DA69_12935.
  L-Glutamate <=> L-Glutamyl 5-phosphate. ATP + L-Glutamate <=> ADP + L-Glutamyl 5-phosphate (R00239, EC 2.7.2.11). Catalysed by glutamate 5-kinase: DA69_11575.
  L-Glutamate <=> N-Acetyl-L-glutamate. Acetyl-CoA + L-Glutamate <=> CoA + N-Acetyl-L-glutamate (R00259, EC 2.3.1.1). Catalysed by glutamate N-acetyltransferase / amino-acid N-acetyltransferase: DA69_11260.
  N-Acetyl-L-glutamate <=> N-Acetyl-L-glutamate 5-phosphate. ATP + N-Acetyl-L-glutamate <=> ADP + N-Acetyl-L-glutamate 5-phosphate (R02649, EC 2.7.2.8). Catalysed by acetylglutamate kinase: DA69_13985.
  Uroporphyrinogen I <=> Coproporphyrinogen I. Uroporphyrinogen I <=> Coproporphyrinogen I + 4 CO2 (R04972, EC 4.1.1.37). Catalysed by uroporphyrinogen decarboxylase: DA69_12300.
  Heme <=> Heme O. Heme + H2O + trans,trans-Farnesyl diphosphate <=> Heme O + Diphosphate (R07411, EC 2.5.1.141). Catalysed by heme o synthase: DA69_00800.
  Heme O <=> Heme A. Heme O + H2O + 2 Acceptor <=> Heme A + 2 Reduced acceptor (R07412, EC 1.17.99.9). Catalysed by heme a synthase: DA69_04695.
  3-Phospho-D-glycerate <=> 3-Phospho-D-glyceroyl phosphate. ATP + 3-Phospho-D-glycerate <=> ADP + 3-Phospho-D-glyceroyl phosphate (R01512, EC 2.7.2.3). Catalysed by phosphoglycerate kinase: pgk (DA69_01115).
  3-Phospho-D-glycerate <=> 3-Phosphonooxypyruvate. 3-Phospho-D-glycerate + NAD+ <=> 3-Phosphonooxypyruvate + NADH + H+ (R01513, EC 1.1.1.95). Catalysed by D-3-phosphoglycerate dehydrogenase / 2-oxoglutarate reductase: DA69_08490.
  L-Serine <=> Pyruvate. L-Serine <=> Pyruvate + Ammonia (R00220, EC 4.3.1.19). Catalysed by threonine dehydratase: DA69_10215, DA69_10605, DA69_12565.
  O-Phospho-L-serine <=> 3-Phosphonooxypyruvate. O-Phospho-L-serine + 2-Oxoglutarate <=> 3-Phosphonooxypyruvate + L-Glutamate (R04173, EC 2.6.1.52). Catalysed by phosphoserine aminotransferase: DA69_01080.
  L-Serine <=> L-Cysteine. L-Serine + Hydrogen sulfide <=> L-Cysteine + H2O (R00891, EC 4.2.1.22). Catalysed by cystathionine beta-synthase: DA69_02710.
  L-Serine <=> L-Cystathionine. L-Serine + L-Homocysteine <=> L-Cystathionine + H2O (R01290, EC 4.2.1.22). Catalysed by cystathionine beta-synthase: DA69_02710.
  L-Cystathionine <=> L-Cysteine. L-Cystathionine + H2O <=> L-Cysteine + Ammonia + 2-Oxobutanoate (R01001, EC 4.4.1.1). Catalysed by cystathionine gamma-lyase: DA69_02715.
  L-Homocysteine <=> L-Methionine. 5-Methyltetrahydrofolate + L-Homocysteine <=> Tetrahydrofolate + L-Methionine (R00946, EC 2.1.1.13). Catalysed by 5-methyltetrahydrofolate--homocysteine methyltransferase: DA69_03490, DA69_03495.
  2-(2'-Methylthio)ethylmalic acid <=> 3-(2'-Methylthio)ethylmalic acid (R08620, EC 4.2.1.170). Catalysed by 3-isopropylmalate/(R)-2-methylmalate dehydratase large subunit: DA69_03020, DA69_11540.
  2-Oxo-5-methylthiopentanoic acid <=> Homomethionine. 2-Oxo-5-methylthiopentanoic acid + L-Amino acid <=> Homomethionine + 2-Oxo acid (R08622, EC 2.6.1.-). Catalysed by branched-chain amino acid aminotransferase: DA69_01790, DA69_11535.
  2-Phospho-D-glycerate <=> Phosphoenolpyruvate. 2-Phospho-D-glycerate <=> Phosphoenolpyruvate + H2O (R00658, EC 4.2.1.11). Catalysed by enolase 1/2/3: DA69_05810.
  2-Phospho-D-glycerate <=> 3-Phospho-D-glycerate (R01518, EC 5.4.2.11). Catalysed by 2,3-bisphosphoglycerate-dependent phosphoglycerate mutase: gpmA (DA69_13095).
  Ammonia <=> L-Glutamine. L-Glutamine + H2O <=> L-Glutamate + Ammonia (R00256, EC 3.5.1.2, 6.3.5.5). Catalysed by carbamoyl-phosphate synthase large subunit: DA69_10000; carbamoyl-phosphate synthase small subunit: DA69_09970; phosphoribosylformylglycinamidine synthase subunit PurQ / glutaminase: DA69_01200.
  L-Proline <=> (S)-1-Pyrroline-5-carboxylate. L-Proline + NAD+ <=> (S)-1-Pyrroline-5-carboxylate + NADH + H+ (R01248, EC 1.5.1.2). Catalysed by pyrroline-5-carboxylate reductase: DA69_01770.
  L-Proline <=> (S)-1-Pyrroline-5-carboxylate. L-Proline + NADP+ <=> (S)-1-Pyrroline-5-carboxylate + NADPH + H+ (R01251, EC 1.5.1.2). Catalysed by pyrroline-5-carboxylate reductase: DA69_01770.
  L-Proline <=> (S)-1-Pyrroline-5-carboxylate. L-Proline + Quinone <=> (S)-1-Pyrroline-5-carboxylate + Hydroquinone (R01253, EC 1.5.5.2). Catalysed by RHH-type transcriptional regulator, proline utilization regulon repressor / proline dehydrogenase / delta 1-pyrroline-5-carboxylate dehydrogenase: DA69_13920.
  ATP + Glycerol <=> ADP + sn-Glycerol 3-phosphate (R00847, EC 2.7.1.30). Catalysed by glycerol kinase: DA69_12570.
  Links D-Glyceraldehyde and D-Glycerate. D-Glyceraldehyde + NAD+ + H2O <=> D-Glycerate + NADH + H+ (R01752, EC 1.2.1.3). Catalysed by aldehyde dehydrogenase (NAD+): DA69_03120, DA69_08015.
  Phosphatidate <=> CDP-diacylglycerol. CTP + Phosphatidate <=> Diphosphate + CDP-diacylglycerol (R01799, EC 2.7.7.41). Catalysed by phosphatidate cytidylyltransferase: DA69_03925.
  Phosphatidate <=> 1-Acyl-sn-glycerol 3-phosphate. Phosphatidate + CoA <=> 1-Acyl-sn-glycerol 3-phosphate + Acyl-CoA (R02241, EC 2.3.1.51). Catalysed by 1-acyl-sn-glycerol-3-phosphate acyltransferase: DA69_05155, DA69_13620.
  ADP <=> ATP. ATP + NDP <=> ADP + Nucleoside triphosphate (R00331, EC 2.7.4.6). Catalysed by nucleoside-diphosphate kinase: DA69_06690.
  L-Glutamate 5-semialdehyde <=> L-Glutamyl 5-phosphate. L-Glutamate 5-semialdehyde + Orthophosphate + NADP+ <=> L-Glutamyl 5-phosphate + NADPH + H+ (R03313, EC 1.2.1.41). Catalysed by glutamate-5-semialdehyde dehydrogenase: DA69_11580.
  N-Acetyl-L-glutamate 5-semialdehyde <=> N-Acetyl-L-glutamate 5-phosphate. N-Acetyl-L-glutamate 5-semialdehyde + Orthophosphate + NADP+ <=> N-Acetyl-L-glutamate 5-phosphate + NADPH + H+ (R03443, EC 1.2.1.38). Catalysed by N-acetyl-gamma-glutamyl-phosphate reductase: DA69_03545.
  L-Ornithine <=> Putrescine. L-Ornithine <=> Putrescine + CO2 (R00670, EC 4.1.1.17). Catalysed by ornithine decarboxylase: DA69_13880.
  sn-Glycerol 3-phosphate <=> Glycerone phosphate. sn-Glycerol 3-phosphate + NAD+ <=> Glycerone phosphate + NADH + H+ (R00842, EC 1.1.1.94). Catalysed by glycerol-3-phosphate dehydrogenase (NAD(P)+): DA69_12430.
  sn-Glycerol 3-phosphate <=> Glycerone phosphate. sn-Glycerol 3-phosphate + NADP+ <=> Glycerone phosphate + NADPH + H+ (R00844, EC 1.1.1.94). Catalysed by glycerol-3-phosphate dehydrogenase (NAD(P)+): DA69_12430.
  sn-Glycerol 3-phosphate <=> 1-Acyl-sn-glycerol 3-phosphate. Acyl phosphate + sn-Glycerol 3-phosphate <=> 1-Acyl-sn-glycerol 3-phosphate + Orthophosphate (R12241, EC 2.3.1.275). Catalysed by acyl phosphate:glycerol-3-phosphate acyltransferase: DA69_05185.
  D-Ribulose 5-phosphate <=> D-Xylulose 5-phosphate (R01529, EC 5.1.3.1). Catalysed by ribulose-phosphate 3-epimerase: DA69_12895.
  2-Polyprenyl-6-methoxyphenol <=> 2-Polyprenyl-6-methoxy-1,4-benzoquinone. 2-Polyprenyl-6-methoxyphenol + Oxygen <=> 2-Polyprenyl-6-methoxy-1,4-benzoquinone + H2O (R08773, EC 1.14.13.-). Catalysed by 2-octaprenyl-6-methoxyphenol hydroxylase: DA69_12175.
  2-Polyprenyl-6-methoxy-1,4-benzoquinone <=> 2-Polyprenyl-3-methyl-6-methoxy-1,4-benzoquinone. 2-Polyprenyl-6-methoxy-1,4-benzoquinone + S-Adenosyl-L-methionine <=> 2-Polyprenyl-3-methyl-6-methoxy-1,4-benzoquinone + S-Adenosyl-L-homocysteine (R08774). Catalysed by demethylmenaquinone methyltransferase / 2-methoxy-6-polyprenyl-1,4-benzoquinol methylase: DA69_10885.
  2-Polyprenyl-3-methyl-6-methoxy-1,4-benzoquinone <=> 2-Polyprenyl-3-methyl-5-hydroxy-6-methoxy-1,4-benzoquinone. 2-Polyprenyl-3-methyl-6-methoxy-1,4-benzoquinone + Reduced acceptor + Oxygen <=> 2-Polyprenyl-3-methyl-5-hydroxy-6-methoxy-1,4-benzoquinone + Acceptor + H2O (R08775, EC 1.14.13.-). Catalysed by 3-demethoxyubiquinol 3-hydroxylase: DA69_10595.
  D-Fructose 1,6-bisphosphate <=> Glycerone phosphate + D-Glyceraldehyde 3-phosphate (R01068, EC 4.1.2.13). Catalysed by fructose-bisphosphate aldolase, class II: DA69_01105.
  D-Glyceraldehyde 3-phosphate <=> Glycerone phosphate (R01015, EC 5.3.1.1). Catalysed by triosephosphate isomerase (TIM): DA69_04005.
  D-Glyceraldehyde 3-phosphate <=> 3-Phospho-D-glyceroyl phosphate. D-Glyceraldehyde 3-phosphate + Orthophosphate + NAD+ <=> 3-Phospho-D-glyceroyl phosphate + NADH + H+ (R01061, EC 1.2.1.12). Catalysed by glyceraldehyde 3-phosphate dehydrogenase (phosphorylating): DA69_01125.
  D-Glyceraldehyde 3-phosphate + D-Fructose 6-phosphate <=> D-Erythrose 4-phosphate + D-Xylulose 5-phosphate. D-Fructose 6-phosphate + D-Glyceraldehyde 3-phosphate <=> D-Erythrose 4-phosphate + D-Xylulose 5-phosphate (R01067, EC 2.2.1.1). Catalysed by transketolase: DA69_01145.
  D-Glyceraldehyde 3-phosphate + Sedoheptulose 7-phosphate <=> D-Xylulose 5-phosphate + D-Ribose 5-phosphate. Sedoheptulose 7-phosphate + D-Glyceraldehyde 3-phosphate <=> D-Ribose 5-phosphate + D-Xylulose 5-phosphate (R01641, EC 2.2.1.1). Catalysed by transketolase: DA69_01145.
  D-Ribose 5-phosphate <=> 5-Phospho-alpha-D-ribose 1-diphosphate. ATP + D-Ribose 5-phosphate <=> AMP + 5-Phospho-alpha-D-ribose 1-diphosphate (R01049, EC 2.7.6.1). Catalysed by ribose-phosphate pyrophosphokinase: DA69_07130.
  D-Ribose 5-phosphate <=> D-Ribulose 5-phosphate (R01056, EC 5.3.1.6). Catalysed by ribose 5-phosphate isomerase A: DA69_05440.
  D-Glyceraldehyde 3-phosphate + Sedoheptulose 7-phosphate <=> D-Erythrose 4-phosphate + D-Fructose 6-phosphate. Sedoheptulose 7-phosphate + D-Glyceraldehyde 3-phosphate <=> D-Erythrose 4-phosphate + D-Fructose 6-phosphate (R08575, EC 2.2.1.2). Catalysed by transaldolase: DA69_11085.
  D-Fructose 6-phosphate <=> D-Fructose 1,6-bisphosphate. D-Fructose 1,6-bisphosphate + H2O <=> D-Fructose 6-phosphate + Orthophosphate (R00762, EC 3.1.3.11). Catalysed by fructose-1,6-bisphosphatase I: DA69_08905.
  2-Oxoadipate <=> Glutaryl-CoA. 2-Oxoadipate + CoA + NAD+ <=> Glutaryl-CoA + CO2 + NADH + H+ (R01933, EC 1.2.1.-). Catalysed by dihydrolipoyl dehydrogenase: DA69_05775, DA69_11100, DA69_13680; 2-oxoglutarate dehydrogenase E2 component (dihydrolipoamide succinyltransferase): DA69_12935.
  Glutaryl-CoA <=> Crotonoyl-CoA. Glutaryl-CoA + Electron-transferring flavoprotein <=> Crotonoyl-CoA + Reduced electron-transferring flavoprotein + CO2 (R02488, EC 1.3.8.6). Catalysed by glutaryl-CoA dehydrogenase: DA69_03015, DA69_12950.
  Indole <=> L-Tryptophan. L-Serine + Indole <=> L-Tryptophan + H2O (R00674, EC 4.2.1.20). Catalysed by tryptophan synthase alpha chain: DA69_13260; tryptophan synthase beta chain: DA69_13250.
  L-Arginine <=> Urea + L-Ornithine. L-Arginine + H2O <=> L-Ornithine + Urea (R00551, EC 3.5.3.1). Catalysed by arginase: DA69_09150.
  Agmatine <=> N-Carbamoylputrescine. Agmatine + H2O <=> N-Carbamoylputrescine + Ammonia (R01416, EC 3.5.3.12). Catalysed by agmatine deiminase: DA69_13840.
  Propanoyl-CoA <=> (S)-Methylmalonyl-CoA. ATP + Propanoyl-CoA + HCO3- <=> ADP + Orthophosphate + (S)-Methylmalonyl-CoA (R01859, EC 6.4.1.3). Catalysed by propionyl-CoA carboxylase alpha subunit: DA69_07305; propionyl-CoA carboxylase beta subunit: DA69_07310.
  Prephenate <=> 3-(4-Hydroxyphenyl)pyruvate. Prephenate + NAD+ <=> 3-(4-Hydroxyphenyl)pyruvate + CO2 + NADH + H+ (R01728, EC 1.3.1.12). Catalysed by prephenate dehydrogenase: DA69_09220.
  Isocitrate <=> Oxalosuccinate. Isocitrate + NADP+ <=> Oxalosuccinate + NADPH + H+ (R01899, EC 1.1.1.42). Catalysed by isocitrate dehydrogenase: DA69_00550.
  Oxalosuccinate <=> 2-Oxoglutarate. Oxalosuccinate <=> 2-Oxoglutarate + CO2 (R00268, EC 1.1.1.42). Catalysed by isocitrate dehydrogenase: DA69_00550.
  (S)-Malate <=> Fumarate. (S)-Malate <=> Fumarate + H2O (R01082, EC 4.2.1.2). Catalysed by fumarate hydratase, class II: DA69_03255.
  D-Glucose 1-phosphate <=> alpha-D-Glucose 6-phosphate (R00959, EC 5.4.2.2). Catalysed by phosphomannomutase / phosphoglucomutase: DA69_13090.
  alpha-D-Glucose 6-phosphate <=> beta-D-Glucose 6-phosphate (R02739, EC 5.3.1.9). Catalysed by glucose-6-phosphate isomerase: DA69_11820.
  beta-D-Glucose 6-phosphate <=> D-Glucono-1,5-lactone 6-phosphate. beta-D-Glucose 6-phosphate + NADP+ <=> D-Glucono-1,5-lactone 6-phosphate + NADPH + H+ (R02736, EC 1.1.1.363, 1.1.1.49). Catalysed by glucose-6-phosphate 1-dehydrogenase: DA69_10340.
  D-Glucono-1,5-lactone 6-phosphate <=> 6-Phospho-D-gluconate. D-Glucono-1,5-lactone 6-phosphate + H2O <=> 6-Phospho-D-gluconate (R02035, EC 3.1.1.31). Catalysed by 6-phosphogluconolactonase: DA69_10345.
  beta-D-Glucose 6-phosphate <=> D-Glucono-1,5-lactone 6-phosphate. beta-D-Glucose 6-phosphate + NAD+ <=> D-Glucono-1,5-lactone 6-phosphate + NADH + H+ (R10907, EC 1.1.1.363). Catalysed by glucose-6-phosphate 1-dehydrogenase: DA69_10340.
  alpha-D-Glucose 6-phosphate <=> beta-D-Fructose 6-phosphate (R02740, EC 5.3.1.9). Catalysed by glucose-6-phosphate isomerase: DA69_11820.
  alpha-D-Glucose 6-phosphate <=> D-Fructose 6-phosphate (R13199, EC 5.3.1.9). Catalysed by glucose-6-phosphate isomerase: DA69_11820.
  D-Glucose 1-phosphate <=> D-Glucose 6-phosphate (R08639, EC 5.4.2.2). Catalysed by phosphomannomutase / phosphoglucomutase: DA69_13090.
  D-Glucose 6-phosphate <=> D-Glucose. ATP + D-Glucose <=> ADP + D-Glucose 6-phosphate (R00299, EC 2.7.1.2). Catalysed by glucokinase: DA69_10355.
  D-Glucose <=> D-Glucono-1,5-lactone. D-Glucose + Ubiquinone <=> D-Glucono-1,5-lactone + Ubiquinol (R06620, EC 1.1.5.2). Catalysed by quinoprotein glucose dehydrogenase: DA69_11585.
  D-Glucose 6-phosphate <=> D-Fructose 6-phosphate (R00771, EC 5.3.1.9). Catalysed by glucose-6-phosphate isomerase: DA69_11820.
  1D-myo-Inositol 3-phosphate <=> myo-Inositol. 1D-myo-Inositol 3-phosphate + H2O <=> myo-Inositol + Orthophosphate (R01187, EC 3.1.3.25). Catalysed by myo-inositol-1(or 4)-monophosphatase: DA69_08350, DA69_08740.
  L-Homoserine <=> O-Succinyl-L-homoserine. Succinyl-CoA + L-Homoserine <=> CoA + O-Succinyl-L-homoserine (R01777, EC 2.3.1.46). Catalysed by homoserine O-acetyltransferase/O-succinyltransferase: DA69_09040.
  O-Succinyl-L-homoserine <=> Succinate + L-Cystathionine. O-Succinyl-L-homoserine + L-Cysteine <=> L-Cystathionine + Succinate (R03260, EC 2.5.1.48). Catalysed by cystathionine gamma-synthase: DA69_09045.
  Succinate <=> Succinyl-CoA. ATP + Succinate + CoA <=> ADP + Orthophosphate + Succinyl-CoA (R00405, EC 6.2.1.5). Catalysed by succinyl-CoA synthetase alpha subunit: DA69_12925; succinyl-CoA synthetase beta subunit: DA69_12920.
  Succinate <=> Fumarate. Quinone + Succinate <=> Hydroquinone + Fumarate (R02164, EC 1.3.5.1). Catalysed by succinate dehydrogenase flavoprotein subunit: DA69_11905; succinate dehydrogenase iron-sulfur subunit: DA69_11910; succinate dehydrogenase cytochrome b subunit: DA69_11895; succinate dehydrogenase membrane anchor subunit: DA69_11900.
  Succinate <=> Succinyl-CoA. Succinyl-CoA + Acetate <=> Acetyl-CoA + Succinate (R10343, EC 2.8.3.18). Catalysed by succinyl-CoA:acetate CoA-transferase: DA69_06495.
  L-Threonine <=> Glycine. L-Threonine <=> Glycine + Acetaldehyde (R00751, EC 4.1.2.48). Catalysed by threonine aldolase: DA69_04740.
  L-Threonine <=> 2-Oxobutanoate. L-Threonine <=> 2-Oxobutanoate + Ammonia (R00996, EC 4.3.1.19). Catalysed by threonine dehydratase: DA69_10215, DA69_10605, DA69_12565.
  Penicillin <=> Penicilloic acid. Penicillin + H2O <=> Penicilloic acid (R06363, EC 3.5.2.6). Catalysed by beta-lactamase class A: DA69_01860.
  Fe-coproporphyrin III <=> Coproporphyrin III. Fe-coproporphyrin III + 2 H+ <=> Coproporphyrin III + Fe2+ (R11329, EC 4.99.1.9). Catalysed by protoporphyrin/coproporphyrin ferrochelatase: DA69_12295.
  Aminofructose 6-phosphate <=> Iminoerythrose 4-phosphate. Aminofructose 6-phosphate + D-Ribose 5-phosphate <=> Iminoerythrose 4-phosphate + Sedoheptulose 7-phosphate (R06590, EC 2.2.1.1). Catalysed by transketolase: DA69_01145.
  AMP <=> ADP. ATP + AMP <=> 2 ADP (R00127, EC 2.7.4.3). Catalysed by adenylate kinase: DA69_07450.
  IMP <=> 1-(5'-Phosphoribosyl)-5-formamido-4-imidazolecarboxamide. IMP + H2O <=> 1-(5'-Phosphoribosyl)-5-formamido-4-imidazolecarboxamide (R01127, EC 3.5.4.10). Catalysed by phosphoribosylaminoimidazolecarboxamide formyltransferase / IMP cyclohydrolase: DA69_12880.
  IMP <=> Xanthosine 5'-phosphate. IMP + NAD+ + H2O <=> Xanthosine 5'-phosphate + NADH + H+ (R01130, EC 1.1.1.205). Catalysed by IMP dehydrogenase: DA69_02845.
  Xanthosine 5'-phosphate <=> Xanthine. Xanthosine 5'-phosphate + Diphosphate <=> Xanthine + 5-Phospho-alpha-D-ribose 1-diphosphate (R02142, EC 2.4.2.8). Catalysed by hypoxanthine phosphoribosyltransferase: DA69_13595.
  Xanthosine 5'-phosphate <=> Xanthosine. Xanthosine 5'-phosphate + H2O <=> Xanthosine + Orthophosphate (R02719, EC 3.1.3.5). Catalysed by 5'/3'-nucleotidase: DA69_05240; 5'-nucleotidase / UDP-sugar diphosphatase: DA69_11650.
  L-Asparagine <=> L-Aspartate. L-Asparagine + H2O <=> L-Aspartate + Ammonia (R00485, EC 3.5.1.1). Catalysed by L-asparaginase / beta-aspartyl-peptidase: DA69_10570, DA69_11125.
  Sulfate <=> Adenylyl sulfate. ATP + Sulfate <=> Diphosphate + Adenylyl sulfate (R00529, EC 2.7.7.4). Catalysed by bifunctional enzyme CysN/CysC: DA69_00135; sulfate adenylyltransferase subunit 2: DA69_00140.
  L-Asparagine <=> L-Aspartate. ATP + L-Aspartate + L-Glutamine + H2O <=> AMP + Diphosphate + L-Asparagine + L-Glutamate (R00578, EC 6.3.5.4). Catalysed by asparagine synthase (glutamine-hydrolysing): DA69_04540.
  Ethanol <=> Acetaldehyde. Ethanol + NADP+ <=> Acetaldehyde + NADPH + H+ (R00746, EC 1.1.1.2). Catalysed by alcohol dehydrogenase (NADP+): DA69_00295.
  Ethanol <=> Acetaldehyde. Ethanol + NAD+ <=> Acetaldehyde + NADH + H+ (R00754, EC 1.1.1.1). Catalysed by S-(hydroxymethyl)glutathione dehydrogenase / alcohol dehydrogenase: DA69_00505; alcohol dehydrogenase, propanol-preferring: DA69_05635.
  5-Phosphoribosylamine <=> 5-Phospho-alpha-D-ribose 1-diphosphate. 5-Phosphoribosylamine + Diphosphate + L-Glutamate <=> L-Glutamine + 5-Phospho-alpha-D-ribose 1-diphosphate + H2O (R01072, EC 2.4.2.14). Catalysed by amidophosphoribosyltransferase: DA69_06865.
  L-Leucine <=> 4-Methyl-2-oxopentanoate. L-Leucine + H2O + NAD+ <=> 4-Methyl-2-oxopentanoate + Ammonia + NADH + H+ (R01088, EC 1.4.1.9). Catalysed by leucine dehydrogenase: DA69_01830.
  L-Leucine <=> 4-Methyl-2-oxopentanoate. L-Leucine + 2-Oxoglutarate <=> 4-Methyl-2-oxopentanoate + L-Glutamate (R01090, EC 2.6.1.42). Catalysed by branched-chain amino acid aminotransferase: DA69_01790, DA69_11535.
  Butanoyl-CoA <=> Crotonoyl-CoA. Butanoyl-CoA + FAD <=> FADH2 + Crotonoyl-CoA (R01175, EC 1.3.8.7). Catalysed by acyl-CoA dehydrogenase: DA69_03710.
  beta-D-Glucose <=> beta-D-Glucose 6-phosphate. ATP + beta-D-Glucose <=> ADP + beta-D-Glucose 6-phosphate (R01600, EC 2.7.1.2). Catalysed by glucokinase: DA69_10355.
  Apo-[acyl-carrier protein] <=> Acyl-carrier protein. CoA + Apo-[acyl-carrier protein] <=> Adenosine 3',5'-bisphosphate + Acyl-carrier protein (R01625, EC 2.7.8.7). Catalysed by holo-[acyl-carrier protein] synthase: DA69_06520.
  alpha-D-Glucose <=> alpha-D-Glucose 6-phosphate. ATP + alpha-D-Glucose <=> ADP + alpha-D-Glucose 6-phosphate (R01786, EC 2.7.1.2). Catalysed by glucokinase: DA69_10355.
  (S)-3-Hydroxybutanoyl-CoA <=> Acetoacetyl-CoA. (S)-3-Hydroxybutanoyl-CoA + NAD+ <=> Acetoacetyl-CoA + NADH + H+ (R01975, EC 1.1.1.35). Catalysed by 3-hydroxyacyl-CoA dehydrogenase / enoyl-CoA hydratase / 3-hydroxybutyryl-CoA epimerase: DA69_13495.
  N-Acetylornithine <=> N-Acetyl-L-glutamate 5-semialdehyde. N-Acetylornithine + 2-Oxoglutarate <=> N-Acetyl-L-glutamate 5-semialdehyde + L-Glutamate (R02283, EC 2.6.1.11). Catalysed by acetylornithine/N-succinyldiaminopimelate aminotransferase: DA69_13460.
  (S)-3-Hydroxybutanoyl-CoA <=> Crotonoyl-CoA. (S)-3-Hydroxybutanoyl-CoA <=> Crotonoyl-CoA + H2O (R03026, EC 4.2.1.17). Catalysed by 3-hydroxyacyl-CoA dehydrogenase / enoyl-CoA hydratase / 3-hydroxybutyryl-CoA epimerase: DA69_13495.
  (S)-2-Methylbutanoyl-CoA <=> 2-Methylbut-2-enoyl-CoA. (S)-2-Methylbutanoyl-CoA + Acceptor <=> 2-Methylbut-2-enoyl-CoA + Reduced acceptor (R03172, EC 1.3.8.7). Catalysed by acyl-CoA dehydrogenase: DA69_03710.
  Links (S)-2-Methylbutanoyl-CoA and CoA. (S)-2-Methylbutanoyl-CoA + Enzyme N6-(dihydrolipoyl)lysine <=> CoA + [Dihydrolipoyllysine-residue (2-methylpropanoyl)transferase] S-(2-methylbutanoyl)dihydrolipoyllysine (R03174, EC 2.3.1.168). Catalysed by 2-oxoisovalerate dehydrogenase E2 component (dihydrolipoyl transacylase): DA69_13675.
  5-Phosphoribosylamine <=> 5'-Phosphoribosylglycinamide. ATP + 5-Phosphoribosylamine + Glycine <=> ADP + Orthophosphate + 5'-Phosphoribosylglycinamide (R04144, EC 6.3.4.13). Catalysed by phosphoribosylamine---glycine ligase: DA69_08790.
  5'-Phosphoribosylglycinamide <=> 5'-Phosphoribosyl-N-formylglycinamide. 10-Formyltetrahydrofolate + 5'-Phosphoribosylglycinamide <=> Tetrahydrofolate + 5'-Phosphoribosyl-N-formylglycinamide (R04325, EC 2.1.2.2). Catalysed by phosphoribosylglycinamide formyltransferase 1: DA69_06675.
  5'-Phosphoribosyl-N-formylglycinamide <=> 2-(Formamido)-N1-(5'-phosphoribosyl)acetamidine. ATP + 5'-Phosphoribosyl-N-formylglycinamide + L-Glutamine + H2O <=> ADP + Orthophosphate + 2-(Formamido)-N1-(5'-phosphoribosyl)acetamidine + L-Glutamate (R04463, EC 6.3.5.3). Catalysed by phosphoribosylformylglycinamidine synthase subunit PurS: DA69_01225; phosphoribosylformylglycinamidine synthase subunit PurQ / glutaminase: DA69_01200; phosphoribosylformylglycinamidine synthase subunit PurL: DA69_01185.
  2-(Formamido)-N1-(5'-phosphoribosyl)acetamidine <=> Aminoimidazole ribotide. ATP + 2-(Formamido)-N1-(5'-phosphoribosyl)acetamidine <=> ADP + Orthophosphate + Aminoimidazole ribotide (R04208, EC 6.3.3.1). Catalysed by phosphoribosylformylglycinamidine cyclo-ligase: DA69_06665.
  Aminoimidazole ribotide <=> 5-Carboxyamino-1-(5-phospho-D-ribosyl)imidazole. ATP + Aminoimidazole ribotide + HCO3- <=> ADP + Orthophosphate + 5-Carboxyamino-1-(5-phospho-D-ribosyl)imidazole (R07404, EC 6.3.4.18). Catalysed by 5-(carboxyamino)imidazole ribonucleotide synthase: DA69_08455.
  5-Carboxyamino-1-(5-phospho-D-ribosyl)imidazole <=> 1-(5-Phospho-D-ribosyl)-5-amino-4-imidazolecarboxylate (R07405, EC 5.4.99.18). Catalysed by 5-(carboxyamino)imidazole ribonucleotide mutase: DA69_08450.
  1-(5-Phospho-D-ribosyl)-5-amino-4-imidazolecarboxylate <=> 1-(5'-Phosphoribosyl)-5-amino-4-(N-succinocarboxamide)-imidazole. ATP + 1-(5-Phospho-D-ribosyl)-5-amino-4-imidazolecarboxylate + L-Aspartate <=> ADP + Orthophosphate + 1-(5'-Phosphoribosyl)-5-amino-4-(N-succinocarboxamide)-imidazole (R04591, EC 6.3.2.6). Catalysed by phosphoribosylaminoimidazole-succinocarboxamide synthase: DA69_01230.
  1-(5'-Phosphoribosyl)-5-amino-4-(N-succinocarboxamide)-imidazole <=> 1-(5'-Phosphoribosyl)-5-amino-4-imidazolecarboxamide. 1-(5'-Phosphoribosyl)-5-amino-4-(N-succinocarboxamide)-imidazole <=> Fumarate + 1-(5'-Phosphoribosyl)-5-amino-4-imidazolecarboxamide (R04559, EC 4.3.2.2). Catalysed by adenylosuccinate lyase: DA69_01255.
  1-(5'-Phosphoribosyl)-5-amino-4-imidazolecarboxamide <=> 1-(5'-Phosphoribosyl)-5-formamido-4-imidazolecarboxamide. 10-Formyltetrahydrofolate + 1-(5'-Phosphoribosyl)-5-amino-4-imidazolecarboxamide <=> Tetrahydrofolate + 1-(5'-Phosphoribosyl)-5-formamido-4-imidazolecarboxamide (R04560, EC 2.1.2.3). Catalysed by phosphoribosylaminoimidazolecarboxamide formyltransferase / IMP cyclohydrolase: DA69_12880.
  5'-Phosphoribosylglycinamide <=> 5'-Phosphoribosyl-N-formylglycinamide. Formate + ATP + 5'-Phosphoribosylglycinamide <=> ADP + Orthophosphate + 5'-Phosphoribosyl-N-formylglycinamide (R06974, EC 6.3.1.21). Catalysed by phosphoribosylglycinamide formyltransferase 2: DA69_01140.
  (2S,3S)-3-Hydroxy-2-methylbutanoyl-CoA <=> 2-Methylacetoacetyl-CoA. (2S,3S)-3-Hydroxy-2-methylbutanoyl-CoA + NAD+ <=> 2-Methylacetoacetyl-CoA + NADH + H+ (R04203, EC 1.1.1.35). Catalysed by 3-hydroxyacyl-CoA dehydrogenase / enoyl-CoA hydratase / 3-hydroxybutyryl-CoA epimerase: DA69_13495.
  (2S,3S)-3-Hydroxy-2-methylbutanoyl-CoA <=> 2-Methylbut-2-enoyl-CoA. (2S,3S)-3-Hydroxy-2-methylbutanoyl-CoA <=> 2-Methylbut-2-enoyl-CoA + H2O (R04204, EC 4.2.1.17). Catalysed by 3-hydroxyacyl-CoA dehydrogenase / enoyl-CoA hydratase / 3-hydroxybutyryl-CoA epimerase: DA69_13495.
  2-Octaprenyl-6-methoxy-1,4-benzoquinone <=> 2-Octaprenyl-3-methyl-6-methoxy-1,4-benzoquinone. 2-Octaprenyl-6-methoxy-1,4-benzoquinone + S-Adenosyl-L-methionine <=> 2-Octaprenyl-3-methyl-6-methoxy-1,4-benzoquinone + S-Adenosyl-L-homocysteine (R04990). Catalysed by demethylmenaquinone methyltransferase / 2-methoxy-6-polyprenyl-1,4-benzoquinol methylase: DA69_10885.
  2-Octaprenyl-3-methyl-5-hydroxy-6-methoxy-1,4-benzoquinone <=> Ubiquinone-8. 2-Octaprenyl-3-methyl-5-hydroxy-6-methoxy-1,4-benzoquinone + S-Adenosyl-L-methionine <=> Ubiquinone-8 + S-Adenosyl-L-homocysteine (R05614, EC 2.1.1.64). Catalysed by 2-polyprenyl-6-hydroxyphenyl methylase / 3-demethylubiquinone-9 3-methyltransferase: DA69_11215.
  UDP-glucose <=> D-Glucose 1-phosphate. UTP + D-Glucose 1-phosphate <=> Diphosphate + UDP-glucose (R00289, EC 2.7.7.9). Catalysed by UTP--glucose-1-phosphate uridylyltransferase: DA69_13065.
  D-Fructose <=> D-Fructose 6-phosphate. ATP + D-Fructose <=> ADP + D-Fructose 6-phosphate (R00760, EC 2.7.1.4). Catalysed by fructokinase: DA69_02340.
  UDP-glucose <=> alpha,alpha'-Trehalose 6-phosphate. UDP-glucose + alpha-D-Glucose 6-phosphate <=> UDP + alpha,alpha'-Trehalose 6-phosphate (R02737, EC 2.4.1.15). Catalysed by trehalose 6-phosphate synthase: DA69_13815.
  alpha,alpha'-Trehalose 6-phosphate <=> alpha,alpha-Trehalose. alpha,alpha'-Trehalose 6-phosphate + H2O <=> alpha,alpha-Trehalose + Orthophosphate (R02778, EC 3.1.3.12). Catalysed by trehalose 6-phosphate phosphatase: DA69_13805.
  Links UDP-glucose and UDP-6-sulfoquinovose. UDP-glucose + Sulfite <=> UDP-6-sulfoquinovose + H2O (R05775, EC 3.13.1.1). Catalysed by UDP-sulfoquinovose synthase: DA69_13060.
  (S)-3-Methyl-2-oxopentanoic acid + Enzyme N6-(lipoyl)lysine <=> [Dihydrolipoyllysine-residue (2-methylpropanoyl)transferase] S-(2-methylbutanoyl)dihydrolipoyllysine + CO2 (R04225, EC 1.2.4.4). Catalysed by 2-oxoisovalerate dehydrogenase E1 component subunit alpha: DA69_13665; 2-oxoisovalerate dehydrogenase E1 component subunit beta: DA69_13670.
  Prephytoene diphosphate <=> all-trans-Phytoene + Diphosphate (R07270, EC 2.5.1.32). Catalysed by 15-cis-phytoene synthase: DA69_05270.
  Enzyme N6-(dihydrolipoyl)lysine + NAD+ <=> Enzyme N6-(lipoyl)lysine + NADH + H+ (R07618, EC 1.8.1.4). Catalysed by dihydrolipoyl dehydrogenase: DA69_05775, DA69_11100, DA69_13680.

Other genes on the map
  DA69_02300: pyruvate, phosphate dikinase [K01006; EC 2.7.9.1]
  DA69_05535: phosphate acyltransferase [K03621; EC 2.3.1.274]
  DA69_13845: N-carbamoylputrescine amidase [K12251; EC 3.5.1.53]

Modules complete in this genome
  Valine/isoleucine biosynthesis, pyruvate => valine / 2-oxobutanoate => isoleucine (M00019)
  Cysteine biosynthesis, serine => cysteine (M00021)
  Tryptophan biosynthesis, chorismate => tryptophan (M00023)
  C10-C20 isoprenoid biosynthesis, bacteria (M00364)
  Histidine biosynthesis, PRPP => histidine (M00026)
  Glyoxylate cycle (M00012)
  Threonine biosynthesis, aspartate => homoserine => threonine (M00018)
  C5 isoprenoid biosynthesis, non-mevalonate pathway (M00096)
  Leucine biosynthesis, 2-oxoisovalerate => 2-oxoisocaproate (M00432)
  dTDP-L-Rha biosynthesis, Glc-1P => dTDP-L-Rha (M00793)

Related pathways
  Glycolysis / Gluconeogenesis; Citrate cycle (TCA cycle); Pentose phosphate pathway; Ascorbate and aldarate metabolism; Ubiquinone and other terpenoid-quinone biosynthesis; Arginine biosynthesis; Purine metabolism; Alanine, aspartate and glutamate metabolism; Glycine, serine and threonine metabolism; Monobactam biosynthesis; Cysteine and methionine metabolism; Valine, leucine and isoleucine degradation; Valine, leucine and isoleucine biosynthesis; Lysine biosynthesis; Carbapenem biosynthesis; Histidine metabolism; Tryptophan metabolism; Phenylalanine, tyrosine and tryptophan biosynthesis; Novobiocin biosynthesis; Cyanoamino acid metabolism; Starch and sucrose metabolism; Streptomycin biosynthesis; Polyketide sugar unit biosynthesis; Acarbose and validamycin biosynthesis; Glycerophospholipid metabolism; Glyoxylate and dicarboxylate metabolism; Butanoate metabolism; Riboflavin metabolism; Pantothenate and CoA biosynthesis; Porphyrin metabolism; Terpenoid backbone biosynthesis; Carotenoid biosynthesis; Biosynthesis of various plant secondary metabolites; Biosynthesis of siderophore group nonribosomal peptides
